A KEGG organism pathway
Organism: Wolbachia endosymbiont of Brugia pahangi (Prokaryotes > Bacteria > Alphaproteobacteria > Wolbachia)
Projected from a reference pathway through KEGG orthologs, so not all of it need apply to this organism.

## Reaction sequence 1
1) ADP => dADP. dADP + Thioredoxin disulfide + H2O <=> Thioredoxin + ADP (R02017, EC 1.17.4.1). Catalysed by ribonucleoside-diphosphate reductase alpha chain: WBP_0815; ribonucleoside-diphosphate reductase beta chain: WBP_0577.
2) dADP <=> dATP. ATP + dADP <=> ADP + dATP (R01137, EC 2.7.4.6). Catalysed by nucleoside-diphosphate kinase: WBP_0853.
3) New starting compound: GDP => dGDP. dGDP + Thioredoxin disulfide + H2O <=> GDP + Thioredoxin (R02019, EC 1.17.4.1). Catalysed by ribonucleoside-diphosphate reductase alpha chain: WBP_0815; ribonucleoside-diphosphate reductase beta chain: WBP_0577.
4) dGDP <=> dGTP. ATP + dGDP <=> ADP + dGTP (R01857, EC 2.7.4.6). Catalysed by nucleoside-diphosphate kinase: WBP_0853.
5) New starting compound: CDP => dCDP. dCDP + Thioredoxin disulfide + H2O <=> Thioredoxin + CDP (R02024, EC 1.17.4.1). Catalysed by ribonucleoside-diphosphate reductase alpha chain: WBP_0815; ribonucleoside-diphosphate reductase beta chain: WBP_0577.
6) dCDP <=> dCTP. ATP + dCDP <=> ADP + dCTP (R02326, EC 2.7.4.6). Catalysed by nucleoside-diphosphate kinase: WBP_0853.
7) New starting compound: UDP <=> dUDP. dUDP + Thioredoxin disulfide + H2O <=> Thioredoxin + UDP (R02018, EC 1.17.4.1). Catalysed by ribonucleoside-diphosphate reductase alpha chain: WBP_0815; ribonucleoside-diphosphate reductase beta chain: WBP_0577.
8) dUDP <=> dUTP. ATP + dUDP <=> ADP + dUTP (R02331, EC 2.7.4.6). Catalysed by nucleoside-diphosphate kinase: WBP_0853.

## Reaction sequence 2
1) UDP <=> dUDP. Reaction R02018 (WBP_0815, WBP_0577), as in step 7 of reaction sequence 1.
2) dUDP <=> dUTP. Reaction R02331 (WBP_0853), as in step 8 of reaction sequence 1.
3) dUTP => dUMP. dUTP + H2O <=> dUMP + Diphosphate (R02100, EC 3.6.1.23). Catalysed by dUTP diphosphatase: dut (WBP_0410).
4) dUMP => dTMP. 5,10-Methylenetetrahydrofolate + dUMP + NADPH + H+ <=> Tetrahydrofolate + dTMP + NADP+ (R06613, EC 2.1.1.148). Catalysed by thymidylate synthase (FAD): thyX (WBP_0883).
5) dTMP => dTDP. ATP + dTMP <=> ADP + dTDP (R02094, EC 2.7.4.9). Catalysed by dTMP kinase: tmk (WBP_0657).
6) dTDP <=> dTTP. ATP + dTDP <=> ADP + dTTP (R02093, EC 2.7.4.6). Catalysed by nucleoside-diphosphate kinase: WBP_0853.

## Reaction sequence 3
1) IMP => Xanthosine 5'-phosphate. IMP + NAD+ + H2O <=> Xanthosine 5'-phosphate + NADH + H+ (R01130, EC 1.1.1.205). Catalysed by IMP dehydrogenase: guaB (WBP_0180).
2) Xanthosine 5'-phosphate => GMP. ATP + Xanthosine 5'-phosphate + Ammonia <=> AMP + Diphosphate + GMP (R01230, EC 6.3.5.2). Catalysed by GMP synthase (glutamine-hydrolysing): guaA (WBP_0293). Alternatively: ATP + Xanthosine 5'-phosphate + L-Glutamine + H2O <=> AMP + Diphosphate + GMP + L-Glutamate (R01231, EC 6.3.5.2). Catalysed by GMP synthase (glutamine-hydrolysing): guaA.
3) GMP <=> GDP. ATP + GMP <=> ADP + GDP (R00332, EC 2.7.4.8). Catalysed by guanylate kinase: gmk (WBP_0104).
4) GDP <=> GTP. ATP + GDP <=> ADP + GTP (R00330, EC 2.7.4.6). Catalysed by nucleoside-diphosphate kinase: WBP_0853.

## Reaction sequence 4
1) UMP <=> UDP. ATP + UMP <=> ADP + UDP (R00158, EC 2.7.4.22). Catalysed by uridylate kinase: pyrH (WBP_1053).
2) UDP <=> UTP. ATP + UDP <=> ADP + UTP (R00156, EC 2.7.4.6). Catalysed by nucleoside-diphosphate kinase: WBP_0853.
3) UTP => CTP. ATP + UTP + Ammonia <=> ADP + Orthophosphate + CTP (R00571, EC 6.3.4.2). Catalysed by CTP synthase: pyrG (WBP_0498). Alternatively: ATP + UTP + L-Glutamine + H2O <=> ADP + Orthophosphate + CTP + L-Glutamate (R00573, EC 6.3.4.2). Catalysed by CTP synthase: pyrG.
4) CTP <=> CDP. ATP + CDP <=> ADP + CTP (R00570, EC 2.7.4.6). Catalysed by nucleoside-diphosphate kinase: WBP_0853.

## Reaction sequence 5
1) IMP => N6-(1,2-Dicarboxyethyl)-AMP. GTP + IMP + L-Aspartate <=> GDP + Orthophosphate + N6-(1,2-Dicarboxyethyl)-AMP (R01135, EC 6.3.4.4). Catalysed by adenylosuccinate synthase: purA (WBP_0571).
2) N6-(1,2-Dicarboxyethyl)-AMP => AMP. N6-(1,2-Dicarboxyethyl)-AMP <=> Fumarate + AMP (R01083, EC 4.3.2.2). Catalysed by adenylosuccinate lyase: purB (WBP_0212).
3) AMP <=> ADP. ATP + AMP <=> 2 ADP (R00127, EC 2.7.4.3). Catalysed by adenylate kinase: WBP_0447.
4) ADP <=> ATP. ATP + NDP <=> ADP + Nucleoside triphosphate (R00331, EC 2.7.4.6). Catalysed by nucleoside-diphosphate kinase: WBP_0853.

## Further reactions
- IMP => Inosine. IMP + H2O <=> Inosine + Orthophosphate (R01126, EC 3.1.3.5). Catalysed by 5'/3'-nucleotidase: surE (WBP_0142).
- AMP => Adenosine. AMP + H2O <=> Adenosine + Orthophosphate (R00183, EC 3.1.3.5). Catalysed by 5'/3'-nucleotidase: surE.
- GMP => Guanosine. GMP + H2O <=> Guanosine + Orthophosphate (R01227, EC 3.1.3.5). Catalysed by 5'/3'-nucleotidase: surE.
- dGTP => Deoxyguanosine. dGTP + H2O <=> Deoxyguanosine + Triphosphate (R01856, EC 3.1.5.1). Catalysed by dGTPase: dgt (WBP_0030).
- dGMP => Deoxyguanosine. dGMP + H2O <=> Deoxyguanosine + Orthophosphate (R01968, EC 3.1.3.5). Catalysed by 5'/3'-nucleotidase: surE.
- dGMP <=> dGDP. ATP + dGMP <=> ADP + dGDP (R02090, EC 2.7.4.8). Catalysed by guanylate kinase: gmk.
- UMP => Uridine. UMP + H2O <=> Uridine + Orthophosphate (R00963, EC 3.1.3.5). Catalysed by 5'/3'-nucleotidase: surE.
- CMP => Cytidine. CMP + H2O <=> Cytidine + Orthophosphate (R00511, EC 3.1.3.5). Catalysed by 5'/3'-nucleotidase: surE.
- dUMP => dUDP. ATP + dUMP <=> ADP + dUDP (R02098, EC 2.7.4.9). Catalysed by dTMP kinase: tmk.
- dUMP => Deoxyuridine. dUMP + H2O <=> Deoxyuridine + Orthophosphate (R02102, EC 3.1.3.5). Catalysed by 5'/3'-nucleotidase: surE.
- dCMP => Deoxycytidine. dCMP + H2O <=> Deoxycytidine + Orthophosphate (R01664, EC 3.1.3.5). Catalysed by 5'/3'-nucleotidase: surE.
- dCTP => dUTP. dCTP + H2O <=> dUTP + Ammonia (R02325, EC 3.5.4.13). Catalysed by dCTP deaminase: dcd (WBP_0547).
- dTMP => Thymidine. dTMP + H2O <=> Thymidine + Orthophosphate (R01569, EC 3.1.3.5). Catalysed by 5'/3'-nucleotidase: surE.
- dTTP => dTMP. dTTP + H2O <=> dTMP + Diphosphate (R11323, EC 3.6.1.-). Catalysed by nucleoside triphosphate pyrophosphatase: maf (WBP_0534).
- Xanthosine 5'-phosphate => Xanthosine. Xanthosine 5'-phosphate + H2O <=> Xanthosine + Orthophosphate (R02719, EC 3.1.3.5). Catalysed by 5'/3'-nucleotidase: surE.
- UTP => UMP. UTP + H2O <=> UMP + Diphosphate (R00662, EC 3.6.1.-). Catalysed by nucleoside triphosphate pyrophosphatase: maf.
- CTP => CMP. CTP + H2O <=> CMP + Diphosphate (R00515, EC 3.6.1.-). Catalysed by nucleoside triphosphate pyrophosphatase: maf.
- dIDP <=> dITP. ATP + dIDP <=> ADP + dITP (R03530, EC 2.7.4.6). Catalysed by nucleoside-diphosphate kinase: WBP_0853.
- 2'-Deoxyinosine 5'-phosphate => Deoxyinosine. 2'-Deoxyinosine 5'-phosphate + H2O <=> Deoxyinosine + Orthophosphate (R12958, EC 3.1.3.5). Catalysed by 5'/3'-nucleotidase: surE.
- IDP <=> ITP. ATP + IDP <=> ADP + ITP (R00722, EC 2.7.4.6). Catalysed by nucleoside-diphosphate kinase: WBP_0853.
- dAMP <=> dADP. ATP + dAMP <=> ADP + dADP (R01547, EC 2.7.4.3). Catalysed by adenylate kinase: WBP_0447.
- dAMP => Deoxyadenosine. dAMP + H2O <=> Deoxyadenosine + Orthophosphate (R02088, EC 3.1.3.5). Catalysed by 5'/3'-nucleotidase: surE.

This pathway is Nucleotide metabolism - Wolbachia endosymbiont of Brugia pahangi.
KEGG pathway web01232
Class: Pathway map

## Modules complete in this genome
- Adenine ribonucleotide biosynthesis, IMP => ADP,ATP (M00049)
- Guanine ribonucleotide biosynthesis, IMP => GDP,GTP (M00050)
- Pyrimidine ribonucleotide biosynthesis, UMP => UDP/UTP,CDP/CTP (M00052)
- Deoxyribonucleotide biosynthesis, ADP/GDP/CDP/UDP => dATP/dGTP/dCTP/dUTP (M00053)
- Pyrimidine deoxyribonucleotide biosynthesis, UDP => dTTP (M00938)
